BPE_RA10 (Devlin-Moyer/macaw): L-Ndelta-acetylornithine biosynthesis
Organism: an organism or community that the file does not name
4 reactions and 5 genes.

1. arginase, EC 3.5.3.1
   L-arginine + H2O <=> L-ornithine + urea  (system)
   Genes: BP0538

2. ornithine aminotransferase;ornithine delta-aminotransferase;ornithine-delta-aminotransferase;ornithine delta-transaminase, EC 2.6.1.13
   2-oxoglutarate + L-ornithine <=> L-glutamate + L-glutamate-5-semialdehyde  (system)
   Genes: BP0539 or BP3539

3. glutamate 5-kinase;gamma-glutamyl kinase, EC 2.7.2.11
   ATP + L-glutamate => ADP + gamma-L-glutamyl 5-phosphate  (system)
   Genes: BP0746

4. glutamate-5-semialdehyde dehydrogenase;gamma-glutamyl phosphate reductase, EC 1.2.1.41
   gamma-L-glutamyl 5-phosphate + NADPH + H+ => L-glutamate-5-semialdehyde + NADP+ + phosphate  (system)
   Genes: BP2041

Genes: BP0539, BP3539, BP0538, BP2041, BP0746